One subsystem of AGORA2 Helicobacter pylori GAM264Ai, a genome-scale metabolic model of Helicobacter pylori GAM264Ai, version 2.01: 7 reactions and 11 genes.
Reactions are grouped by the subsystem they have in other AGORA2 strains.

reaction | equation | compartment | EC | gene rule | PMID
hydroxyethylthiazole kinase | 4-Methyl-5-(2-hydroxyethyl)-thiazole + ATP => 4-Methyl-5-(2-phosphoethyl)-thiazole + ADP + H+ | cytoplasm | 2.7.1.50 | WP_001956745.1 or HMPREF1420_RS04245 | -
thiamine-phosphate diphosphorylase | 2-Methyl-4-amino-5-hydroxymethylpyrimidine diphosphate + 4-Methyl-5-(2-phosphoethyl)-thiazole + H+ => Diphosphate + Thiamin monophosphate | cytoplasm | 2.5.1.3 | HMPREF1420_RS04255 | -
Thiamine-phosphate diphosphorylase | 2-Methyl-4-amino-5-hydroxymethylpyrimidine diphosphate + 4-Methyl-5-[2-(phosphonooxy)ethyl]-1,3-thiazole-2-carboxylate + 2 H+ <=> CO2 + Diphosphate + Thiamin monophosphate | cytoplasm | - | 1159048.3.393_5.peg | -
hydroxymethylpyrimidine kinase (ATP) | 4-Amino-5-hydroxymethyl-2-methylpyrimidine + ATP => 4-Amino-2-methyl-5-phosphomethylpyrimidine + ADP + H+ | cytoplasm | 2.7.1.49 | HMPREF1420_RS04250 | -
phosphomethylpyrimidine kinase | 4-Amino-2-methyl-5-phosphomethylpyrimidine + ATP => 2-Methyl-4-amino-5-hydroxymethylpyrimidine diphosphate + ADP | cytoplasm | 2.7.4.7 | 1159048.3.392_18.peg | -
thiazole phosphate synthesis | ATP + L-cysteine + 1-deoxy-D-xylulose 5-phosphate + L-tyrosine => 4-Hydroxy-benzyl alcohol + 4-Methyl-5-(2-phosphoethyl)-thiazole + L-alanine + AMP + CO2 + H2O + H+ + Diphosphate | cytoplasm | - | (HMPREF1420_RS02620 or HMPREF1420_RS09435) and HMPREF1420_RS04405 and unknown genes | -
Thiamin Pyrophosphokinase (Ec 2.7.6.2) | ATP + Thiamin => AMP + H+ + Thiamine diphosphate | cytoplasm | 2.7.6.2 | HMPREF1420_RS08855 or HMPREF1420_RS08780 | -

Subsystem: Thiamine metabolism